lipid remodeling, cold stress in an organism or community that the file does not name (part 2 of 2)
Subsystem of Model Exported from COBRA Toolbox (emilpaulitz/PCM), a genome-scale metabolic model of an organism or community that the file does not name. It holds 154 reactions and 2 genes.

80. phytyl ester synthase, EC 2.3.1.-
   [FA0705] CoA 16:2(7Z,10Z) [(7Z,10Z)-Hexadecadienoyl-CoA] [chloroplastMembrane] + [GL0201] DG(16:1(7Z)_16:2(7Z,10Z)) [chloroplastMembrane] → Coenzyme A [chloroplast] + [GL0301] TG(16:1(7Z)_16:2(7Z,10Z)_16:2(7Z,10Z)) [plastoglobuli]
   Genes: ATSah_0_1G50900 or ATSah_0_3G35730

81. phytyl ester synthase, EC 2.3.1.-
   [FA0705] CoA 16:2(7Z,10Z) [(7Z,10Z)-Hexadecadienoyl-CoA] [chloroplastMembrane] + [GL0201] DG(16:2(7Z,10Z)/16:2(7Z,10Z)) [chloroplastMembrane] → Coenzyme A [chloroplast] + [GL0301] TG(16:2(7Z,10Z)/16:2(7Z,10Z)/16:2(7Z,10Z)) [plastoglobuli]
   Genes: ATSah_0_1G50900 or ATSah_0_3G35730

82. phytyl ester synthase, EC 2.3.1.-
   [FA0705] CoA 16:2(7Z,10Z) [(7Z,10Z)-Hexadecadienoyl-CoA] [chloroplastMembrane] + [GL0201] DG(16:2(7Z,10Z)/16:3(7Z,10Z,13Z)) [chloroplastMembrane] → Coenzyme A [chloroplast] + [GL0301] TG(16:2(7Z,10Z)_16:2(7Z,10Z)_16:3(7Z,10Z,13Z)) [plastoglobuli]
   Genes: ATSah_0_1G50900 or ATSah_0_3G35730

83. phytyl ester synthase, EC 2.3.1.-
   [FA0705] CoA 16:2(7Z,10Z) [(7Z,10Z)-Hexadecadienoyl-CoA] [chloroplastMembrane] + [GL0201] DG(18:1(9Z)/16:0), prokaryotic [chloroplastMembrane] → Coenzyme A [chloroplast] + [GL0301] TG(16:0_16:2(7Z,10Z)_18:1(9Z)) [plastoglobuli]
   Genes: ATSah_0_1G50900 or ATSah_0_3G35730

84. phytyl ester synthase, EC 2.3.1.-
   [FA0705] CoA 16:2(7Z,10Z) [(7Z,10Z)-Hexadecadienoyl-CoA] [chloroplastMembrane] + [GL0201] DG(18:1(9Z)/16:1(7Z)), prokaryotic [chloroplastMembrane] → Coenzyme A [chloroplast] + [GL0301] TG(16:1(7Z)_16:2(7Z,10Z)_18:1(9Z)) [plastoglobuli]
   Genes: ATSah_0_1G50900 or ATSah_0_3G35730

85. phytyl ester synthase, EC 2.3.1.-
   [FA0705] CoA 16:2(7Z,10Z) [(7Z,10Z)-Hexadecadienoyl-CoA] [chloroplastMembrane] + [GL0201] DG(16:0/18:3(9Z,12Z,15Z)), eukaryotic [chloroplastMembrane] → Coenzyme A [chloroplast] + [GL0301] TG(16:0_16:2(7Z,10Z)_18:3(9Z,12Z,15Z)) [plastoglobuli]
   Genes: ATSah_0_1G50900 or ATSah_0_3G35730

86. phytyl ester synthase, EC 2.3.1.-
   [FA0705] CoA 16:2(7Z,10Z) [(7Z,10Z)-Hexadecadienoyl-CoA] [chloroplastMembrane] + [GL0201] DG(18:1(9Z)/16:2(7Z,10Z)), prokaryotic [chloroplastMembrane] → Coenzyme A [chloroplast] + [GL0301] TG(16:2(7Z,10Z)_16:2(7Z,10Z)_18:1(9Z)) [plastoglobuli]
   Genes: ATSah_0_1G50900 or ATSah_0_3G35730

87. phytyl ester synthase, EC 2.3.1.-
   [FA0705] CoA 16:2(7Z,10Z) [(7Z,10Z)-Hexadecadienoyl-CoA] [chloroplastMembrane] + [GL0201] DG(18:2(9Z,12Z)/16:1(7Z)), prokaryotic [chloroplastMembrane] → Coenzyme A [chloroplast] + [GL0301] TG(16:1(7Z)_16:2(7Z,10Z)_18:2(9Z,12Z)) [plastoglobuli]
   Genes: ATSah_0_1G50900 or ATSah_0_3G35730

88. phytyl ester synthase, EC 2.3.1.-
   [FA0706] 16:0-acp [Hexadecanoyl-[acyl-carrier-protein]] [chloroplast] + [GL0201] DG(16:2(7Z,10Z)/16:2(7Z,10Z)) [chloroplastMembrane] → holo-[acyl-carrier-protein] [chloroplast] + [GL0301] TG(16:2(7Z,10Z)/16:2(7Z,10Z)/16:0) [plastoglobuli]
   Genes: ATSah_0_1G50900 or ATSah_0_3G35730

89. phytyl ester synthase, EC 2.3.1.-
   [FA0705] CoA 16:2(7Z,10Z) [(7Z,10Z)-Hexadecadienoyl-CoA] [chloroplastMembrane] + [GL0201] DG(18:2(9Z,12Z)/16:3(7Z,10Z,13Z)), prokaryotic [chloroplastMembrane] → Coenzyme A [chloroplast] + [GL0301] TG(16:2(7Z,10Z)_16:3(7Z,10Z,13Z)_18:2(9Z,12Z)) [plastoglobuli]
   Genes: ATSah_0_1G50900 or ATSah_0_3G35730

90. phytyl ester synthase, EC 2.3.1.-
   [FA0705] CoA 16:2(7Z,10Z) [(7Z,10Z)-Hexadecadienoyl-CoA] [chloroplastMembrane] + [GL0201] DG(18:3(9Z,12Z,15Z)/16:2(7Z,10Z)), prokaryotic [chloroplastMembrane] → Coenzyme A [chloroplast] + [GL0301] TG(16:2(7Z,10Z)_16:2(7Z,10Z)_18:3(9Z,12Z,15Z)) [plastoglobuli]
   Genes: ATSah_0_1G50900 or ATSah_0_3G35730

91. phytyl ester synthase, EC 2.3.1.-
   [FA0705] CoA 16:2(7Z,10Z) [(7Z,10Z)-Hexadecadienoyl-CoA] [chloroplastMembrane] + [GL0201] DG(18:3(9Z,12Z,15Z)/16:3(7Z,10Z,13Z)), prokaryotic [chloroplastMembrane] → Coenzyme A [chloroplast] + [GL0301] TG(16:2(7Z,10Z)_16:3(7Z,10Z,13Z)_18:3(9Z,12Z,15Z)) [plastoglobuli]
   Genes: ATSah_0_1G50900 or ATSah_0_3G35730

92. phytyl ester synthase, EC 2.3.1.-
   [FA0705] CoA 16:2(7Z,10Z) [(7Z,10Z)-Hexadecadienoyl-CoA] [chloroplastMembrane] + [GL0201] DG(18:1(9Z)_18:2(9Z,12Z)) [chloroplastMembrane] → Coenzyme A [chloroplast] + [GL0301] TG(16:2(7Z,10Z)_18:1(9Z)_18:2(9Z,12Z)) [plastoglobuli]
   Genes: ATSah_0_1G50900 or ATSah_0_3G35730

93. phytyl ester synthase, EC 2.3.1.-
   [FA0705] CoA 16:2(7Z,10Z) [(7Z,10Z)-Hexadecadienoyl-CoA] [chloroplastMembrane] + [GL0201] DG(18:2(9Z,12Z)/18:2(9Z,12Z)) [chloroplastMembrane] → Coenzyme A [chloroplast] + [GL0301] TG(16:2(7Z,10Z)_18:2(9Z,12Z)_18:2(9Z,12Z)) [plastoglobuli]
   Genes: ATSah_0_1G50900 or ATSah_0_3G35730

94. phytyl ester synthase, EC 2.3.1.-
   [FA0705] CoA 16:2(7Z,10Z) [(7Z,10Z)-Hexadecadienoyl-CoA] [chloroplastMembrane] + [GL0201] DG(18:2(9Z,12Z)_18:3(9Z,12Z,15Z)) [chloroplastMembrane] → Coenzyme A [chloroplast] + [GL0301] TG(16:2(7Z,10Z)_18:2(9Z,12Z)_18:3(9Z,12Z,15Z)) [plastoglobuli]
   Genes: ATSah_0_1G50900 or ATSah_0_3G35730

95. phytyl ester synthase, EC 2.3.1.-
   [FA0705] CoA 16:3(7Z,10Z,13Z) [(7Z,10Z,13Z)-Hexadecatrienoyl-CoA] [chloroplastMembrane] + [GL0201] DG(16:0/16:0) [chloroplastMembrane] → Coenzyme A [chloroplast] + [GL0301] TG(16:0/16:0/16:3(7Z,10Z,13Z)) [plastoglobuli]
   Genes: ATSah_0_1G50900 or ATSah_0_3G35730

96. phytyl ester synthase, EC 2.3.1.-
   [FA0705] CoA 16:3(7Z,10Z,13Z) [(7Z,10Z,13Z)-Hexadecatrienoyl-CoA] [chloroplastMembrane] + [GL0201] DG(16:1(7Z)_16:0) [chloroplastMembrane] → Coenzyme A [chloroplast] + [GL0301] TG(16:1(7Z)/16:0/16:3(7Z,10Z,13Z)) [plastoglobuli]
   Genes: ATSah_0_1G50900 or ATSah_0_3G35730

97. phytyl ester synthase, EC 2.3.1.-
   [FA0706] 16:0-acp [Hexadecanoyl-[acyl-carrier-protein]] [chloroplast] + [GL0201] DG(16:2(7Z,10Z)/16:3(7Z,10Z,13Z)) [chloroplastMembrane] → holo-[acyl-carrier-protein] [chloroplast] + [GL0301] TG(16:2(7Z,10Z)/16:3(7Z,10Z,13Z)/16:0) [plastoglobuli]
   Genes: ATSah_0_1G50900 or ATSah_0_3G35730

98. phytyl ester synthase, EC 2.3.1.-
   [FA0705] CoA 16:3(7Z,10Z,13Z) [(7Z,10Z,13Z)-Hexadecatrienoyl-CoA] [chloroplastMembrane] + [GL0201] DG(16:1(7Z)/16:1(7Z)) [chloroplastMembrane] → Coenzyme A [chloroplast] + [GL0301] TG(16:1(7Z)/16:1(7Z)/16:3(7Z,10Z,13Z)) [plastoglobuli]
   Genes: ATSah_0_1G50900 or ATSah_0_3G35730

99. phytyl ester synthase, EC 2.3.1.-
   [FA0705] CoA 16:3(7Z,10Z,13Z) [(7Z,10Z,13Z)-Hexadecatrienoyl-CoA] [chloroplastMembrane] + [GL0201] DG(16:1(7Z)_16:2(7Z,10Z)) [chloroplastMembrane] → Coenzyme A [chloroplast] + [GL0301] TG(16:1(7Z)_16:2(7Z,10Z)_16:3(7Z,10Z,13Z)) [plastoglobuli]
   Genes: ATSah_0_1G50900 or ATSah_0_3G35730

100. phytyl ester synthase, EC 2.3.1.-
   [FA0705] CoA 16:3(7Z,10Z,13Z) [(7Z,10Z,13Z)-Hexadecatrienoyl-CoA] [chloroplastMembrane] + [GL0201] DG(16:2(7Z,10Z)/16:2(7Z,10Z)) [chloroplastMembrane] → Coenzyme A [chloroplast] + [GL0301] TG(16:2(7Z,10Z)_16:2(7Z,10Z)_16:3(7Z,10Z,13Z)) [plastoglobuli]
   Genes: ATSah_0_1G50900 or ATSah_0_3G35730

101. phytyl ester synthase, EC 2.3.1.-
   [FA0705] CoA 16:3(7Z,10Z,13Z) [(7Z,10Z,13Z)-Hexadecatrienoyl-CoA] [chloroplastMembrane] + [GL0201] DG(16:2(7Z,10Z)/16:3(7Z,10Z,13Z)) [chloroplastMembrane] → Coenzyme A [chloroplast] + [GL0301] TG(16:2(7Z,10Z)/16:3(7Z,10Z,13Z)/16:3(7Z,10Z,13Z)) [plastoglobuli]
   Genes: ATSah_0_1G50900 or ATSah_0_3G35730

102. phytyl ester synthase, EC 2.3.1.-
   [FA0705] CoA 16:3(7Z,10Z,13Z) [(7Z,10Z,13Z)-Hexadecatrienoyl-CoA] [chloroplastMembrane] + [GL0201] DG(18:1(9Z)/16:0), prokaryotic [chloroplastMembrane] → Coenzyme A [chloroplast] + [GL0301] TG(18:1(9Z)/16:0/16:3(7Z,10Z,13Z)) [plastoglobuli]
   Genes: ATSah_0_1G50900 or ATSah_0_3G35730

103. phytyl ester synthase, EC 2.3.1.-
   [FA0705] CoA 16:3(7Z,10Z,13Z) [(7Z,10Z,13Z)-Hexadecatrienoyl-CoA] [chloroplastMembrane] + [GL0201] DG(18:1(9Z)/16:1(7Z)), prokaryotic [chloroplastMembrane] → Coenzyme A [chloroplast] + [GL0301] TG(18:1(9Z)/16:1(7Z)/16:3(7Z,10Z,13Z)) [plastoglobuli]
   Genes: ATSah_0_1G50900 or ATSah_0_3G35730

104. phytyl ester synthase, EC 2.3.1.-
   [FA0705] CoA 16:3(7Z,10Z,13Z) [(7Z,10Z,13Z)-Hexadecatrienoyl-CoA] [chloroplastMembrane] + [GL0201] DG(16:0/18:3(9Z,12Z,15Z)), eukaryotic [chloroplastMembrane] → Coenzyme A [chloroplast] + [GL0301] TG(16:0_16:3(7Z,10Z,13Z)_18:3(9Z,12Z,15Z)) [plastoglobuli]
   Genes: ATSah_0_1G50900 or ATSah_0_3G35730

105. phytyl ester synthase, EC 2.3.1.-
   [FA0705] CoA 16:3(7Z,10Z,13Z) [(7Z,10Z,13Z)-Hexadecatrienoyl-CoA] [chloroplastMembrane] + [GL0201] DG(18:1(9Z)/16:2(7Z,10Z)), prokaryotic [chloroplastMembrane] → Coenzyme A [chloroplast] + [GL0301] TG(16:2(7Z,10Z)_16:3(7Z,10Z,13Z)_18:1(9Z)) [plastoglobuli]
   Genes: ATSah_0_1G50900 or ATSah_0_3G35730

106. phytyl ester synthase, EC 2.3.1.-
   [FA0705] CoA 16:3(7Z,10Z,13Z) [(7Z,10Z,13Z)-Hexadecatrienoyl-CoA] [chloroplastMembrane] + [GL0201] DG(18:2(9Z,12Z)/16:1(7Z)), prokaryotic [chloroplastMembrane] → Coenzyme A [chloroplast] + [GL0301] TG(16:1(7Z)_16:3(7Z,10Z,13Z)_18:2(9Z,12Z)) [plastoglobuli]
   Genes: ATSah_0_1G50900 or ATSah_0_3G35730

107. phytyl ester synthase, EC 2.3.1.-
   [FA0706] 16:0-acp [Hexadecanoyl-[acyl-carrier-protein]] [chloroplast] + [GL0201] DG(18:1(9Z)/16:0), prokaryotic [chloroplastMembrane] → holo-[acyl-carrier-protein] [chloroplast] + [GL0301] TG(16:0_16:0_18:1(9Z)) [plastoglobuli]
   Genes: ATSah_0_1G50900 or ATSah_0_3G35730

108. phytyl ester synthase, EC 2.3.1.-
   [FA0705] CoA 16:3(7Z,10Z,13Z) [(7Z,10Z,13Z)-Hexadecatrienoyl-CoA] [chloroplastMembrane] + [GL0201] DG(18:2(9Z,12Z)/16:3(7Z,10Z,13Z)), prokaryotic [chloroplastMembrane] → Coenzyme A [chloroplast] + [GL0301] TG(18:2(9Z,12Z)/16:3(7Z,10Z,13Z)/16:3(7Z,10Z,13Z)) [plastoglobuli]
   Genes: ATSah_0_1G50900 or ATSah_0_3G35730

109. phytyl ester synthase, EC 2.3.1.-
   [FA0705] CoA 16:3(7Z,10Z,13Z) [(7Z,10Z,13Z)-Hexadecatrienoyl-CoA] [chloroplastMembrane] + [GL0201] DG(18:3(9Z,12Z,15Z)/16:2(7Z,10Z)), prokaryotic [chloroplastMembrane] → Coenzyme A [chloroplast] + [GL0301] TG(16:2(7Z,10Z)_16:3(7Z,10Z,13Z)_18:3(9Z,12Z,15Z)) [plastoglobuli]
   Genes: ATSah_0_1G50900 or ATSah_0_3G35730

110. phytyl ester synthase, EC 2.3.1.-
   [FA0705] CoA 16:3(7Z,10Z,13Z) [(7Z,10Z,13Z)-Hexadecatrienoyl-CoA] [chloroplastMembrane] + [GL0201] DG(18:3(9Z,12Z,15Z)/16:3(7Z,10Z,13Z)), prokaryotic [chloroplastMembrane] → Coenzyme A [chloroplast] + [GL0301] TG(18:3(9Z,12Z,15Z)/16:3(7Z,10Z,13Z)/16:3(7Z,10Z,13Z)) [plastoglobuli]
   Genes: ATSah_0_1G50900 or ATSah_0_3G35730

111. phytyl ester synthase, EC 2.3.1.-
   [FA0705] CoA 16:3(7Z,10Z,13Z) [(7Z,10Z,13Z)-Hexadecatrienoyl-CoA] [chloroplastMembrane] + [GL0201] DG(18:1(9Z)_18:2(9Z,12Z)) [chloroplastMembrane] → Coenzyme A [chloroplast] + [GL0301] TG(16:3(7Z,10Z,13Z)_18:1(9Z)_18:2(9Z,12Z)) [plastoglobuli]
   Genes: ATSah_0_1G50900 or ATSah_0_3G35730

112. phytyl ester synthase, EC 2.3.1.-
   [FA0705] CoA 16:3(7Z,10Z,13Z) [(7Z,10Z,13Z)-Hexadecatrienoyl-CoA] [chloroplastMembrane] + [GL0201] DG(18:2(9Z,12Z)/18:2(9Z,12Z)) [chloroplastMembrane] → Coenzyme A [chloroplast] + [GL0301] TG(16:3(7Z,10Z,13Z)_18:2(9Z,12Z)_18:2(9Z,12Z)) [plastoglobuli]
   Genes: ATSah_0_1G50900 or ATSah_0_3G35730

113. phytyl ester synthase, EC 2.3.1.-
   [FA0705] CoA 16:3(7Z,10Z,13Z) [(7Z,10Z,13Z)-Hexadecatrienoyl-CoA] [chloroplastMembrane] + [GL0201] DG(18:2(9Z,12Z)_18:3(9Z,12Z,15Z)) [chloroplastMembrane] → Coenzyme A [chloroplast] + [GL0301] TG(16:3(7Z,10Z,13Z)_18:2(9Z,12Z)_18:3(9Z,12Z,15Z)) [plastoglobuli]
   Genes: ATSah_0_1G50900 or ATSah_0_3G35730

114. phytyl ester synthase, EC 2.3.1.-
   [FA0706] 18:0-acp [Stearoyl-(acyl-carrier-protein)] [chloroplast] + [GL0201] DG(16:0/16:0) [chloroplastMembrane] → holo-[acyl-carrier-protein] [chloroplast] + [GL0301] TG(16:0/16:0/18:0) [plastoglobuli]
   Genes: ATSah_0_1G50900 or ATSah_0_3G35730

115. phytyl ester synthase, EC 2.3.1.-
   [FA0706] 18:0-acp [Stearoyl-(acyl-carrier-protein)] [chloroplast] + [GL0201] DG(16:1(7Z)_16:0) [chloroplastMembrane] → holo-[acyl-carrier-protein] [chloroplast] + [GL0301] TG(16:1(7Z)/16:0/18:0) [plastoglobuli]
   Genes: ATSah_0_1G50900 or ATSah_0_3G35730

116. phytyl ester synthase, EC 2.3.1.-
   [FA0706] 18:0-acp [Stearoyl-(acyl-carrier-protein)] [chloroplast] + [GL0201] DG(16:1(7Z)/16:1(7Z)) [chloroplastMembrane] → holo-[acyl-carrier-protein] [chloroplast] + [GL0301] TG(16:1(7Z)/16:1(7Z)/18:0) [plastoglobuli]
   Genes: ATSah_0_1G50900 or ATSah_0_3G35730

117. phytyl ester synthase, EC 2.3.1.-
   [FA0706] 16:0-acp [Hexadecanoyl-[acyl-carrier-protein]] [chloroplast] + [GL0201] DG(18:1(9Z)/16:1(7Z)), prokaryotic [chloroplastMembrane] → holo-[acyl-carrier-protein] [chloroplast] + [GL0301] TG(16:0_16:1(7Z)_18:1(9Z)) [plastoglobuli]
   Genes: ATSah_0_1G50900 or ATSah_0_3G35730

118. phytyl ester synthase, EC 2.3.1.-
   [FA0706] 18:0-acp [Stearoyl-(acyl-carrier-protein)] [chloroplast] + [GL0201] DG(16:1(7Z)_16:2(7Z,10Z)) [chloroplastMembrane] → holo-[acyl-carrier-protein] [chloroplast] + [GL0301] TG(16:1(7Z)/16:2(7Z,10Z)/18:0) [plastoglobuli]
   Genes: ATSah_0_1G50900 or ATSah_0_3G35730

119. phytyl ester synthase, EC 2.3.1.-
   [FA0706] 18:0-acp [Stearoyl-(acyl-carrier-protein)] [chloroplast] + [GL0201] DG(16:2(7Z,10Z)/16:2(7Z,10Z)) [chloroplastMembrane] → holo-[acyl-carrier-protein] [chloroplast] + [GL0301] TG(16:2(7Z,10Z)/16:2(7Z,10Z)/18:0) [plastoglobuli]
   Genes: ATSah_0_1G50900 or ATSah_0_3G35730

120. phytyl ester synthase, EC 2.3.1.-
   [FA0706] 18:0-acp [Stearoyl-(acyl-carrier-protein)] [chloroplast] + [GL0201] DG(16:2(7Z,10Z)/16:3(7Z,10Z,13Z)) [chloroplastMembrane] → holo-[acyl-carrier-protein] [chloroplast] + [GL0301] TG(16:2(7Z,10Z)/16:3(7Z,10Z,13Z)/18:0) [plastoglobuli]
   Genes: ATSah_0_1G50900 or ATSah_0_3G35730

121. phytyl ester synthase, EC 2.3.1.-
   [FA0706] 18:0-acp [Stearoyl-(acyl-carrier-protein)] [chloroplast] + [GL0201] DG(18:1(9Z)/16:0), prokaryotic [chloroplastMembrane] → holo-[acyl-carrier-protein] [chloroplast] + [GL0301] TG(18:1(9Z)/16:0/18:0) [plastoglobuli]
   Genes: ATSah_0_1G50900 or ATSah_0_3G35730

122. phytyl ester synthase, EC 2.3.1.-
   [FA0706] 18:0-acp [Stearoyl-(acyl-carrier-protein)] [chloroplast] + [GL0201] DG(18:1(9Z)/16:1(7Z)), prokaryotic [chloroplastMembrane] → holo-[acyl-carrier-protein] [chloroplast] + [GL0301] TG(18:1(9Z)/16:1(7Z)/18:0) [plastoglobuli]
   Genes: ATSah_0_1G50900 or ATSah_0_3G35730

123. phytyl ester synthase, EC 2.3.1.-
   [FA0706] 18:0-acp [Stearoyl-(acyl-carrier-protein)] [chloroplast] + [GL0201] DG(16:0/18:3(9Z,12Z,15Z)), eukaryotic [chloroplastMembrane] → holo-[acyl-carrier-protein] [chloroplast] + [GL0301] TG(16:0/18:3(9Z,12Z,15Z)/18:0) [plastoglobuli]
   Genes: ATSah_0_1G50900 or ATSah_0_3G35730

124. phytyl ester synthase, EC 2.3.1.-
   [FA0706] 18:0-acp [Stearoyl-(acyl-carrier-protein)] [chloroplast] + [GL0201] DG(18:1(9Z)/16:2(7Z,10Z)), prokaryotic [chloroplastMembrane] → holo-[acyl-carrier-protein] [chloroplast] + [GL0301] TG(18:1(9Z)/16:2(7Z,10Z)/18:0) [plastoglobuli]
   Genes: ATSah_0_1G50900 or ATSah_0_3G35730

125. phytyl ester synthase, EC 2.3.1.-
   [FA0706] 18:0-acp [Stearoyl-(acyl-carrier-protein)] [chloroplast] + [GL0201] DG(18:2(9Z,12Z)/16:1(7Z)), prokaryotic [chloroplastMembrane] → holo-[acyl-carrier-protein] [chloroplast] + [GL0301] TG(18:2(9Z,12Z)/16:1(7Z)/18:0) [plastoglobuli]
   Genes: ATSah_0_1G50900 or ATSah_0_3G35730

126. phytyl ester synthase, EC 2.3.1.-
   [FA0706] 18:0-acp [Stearoyl-(acyl-carrier-protein)] [chloroplast] + [GL0201] DG(18:2(9Z,12Z)/16:3(7Z,10Z,13Z)), prokaryotic [chloroplastMembrane] → holo-[acyl-carrier-protein] [chloroplast] + [GL0301] TG(18:2(9Z,12Z)/16:3(7Z,10Z,13Z)/18:0) [plastoglobuli]
   Genes: ATSah_0_1G50900 or ATSah_0_3G35730

127. phytyl ester synthase, EC 2.3.1.-
   [FA0706] 16:0-acp [Hexadecanoyl-[acyl-carrier-protein]] [chloroplast] + [GL0201] DG(16:0/18:3(9Z,12Z,15Z)), eukaryotic [chloroplastMembrane] → holo-[acyl-carrier-protein] [chloroplast] + [GL0301] TG(16:0_16:0_18:3(9Z,12Z,15Z)) [plastoglobuli]
   Genes: ATSah_0_1G50900 or ATSah_0_3G35730

128. phytyl ester synthase, EC 2.3.1.-
   [FA0706] 18:0-acp [Stearoyl-(acyl-carrier-protein)] [chloroplast] + [GL0201] DG(18:3(9Z,12Z,15Z)/16:2(7Z,10Z)), prokaryotic [chloroplastMembrane] → holo-[acyl-carrier-protein] [chloroplast] + [GL0301] TG(18:3(9Z,12Z,15Z)/16:2(7Z,10Z)/18:0) [plastoglobuli]
   Genes: ATSah_0_1G50900 or ATSah_0_3G35730

129. phytyl ester synthase, EC 2.3.1.-
   [FA0706] 18:0-acp [Stearoyl-(acyl-carrier-protein)] [chloroplast] + [GL0201] DG(18:3(9Z,12Z,15Z)/16:3(7Z,10Z,13Z)), prokaryotic [chloroplastMembrane] → holo-[acyl-carrier-protein] [chloroplast] + [GL0301] TG(18:3(9Z,12Z,15Z)/16:3(7Z,10Z,13Z)/18:0) [plastoglobuli]
   Genes: ATSah_0_1G50900 or ATSah_0_3G35730

130. phytyl ester synthase, EC 2.3.1.-
   [FA0706] 18:0-acp [Stearoyl-(acyl-carrier-protein)] [chloroplast] + [GL0201] DG(18:1(9Z)_18:2(9Z,12Z)) [chloroplastMembrane] → holo-[acyl-carrier-protein] [chloroplast] + [GL0301] TG(18:1(9Z)/18:2(9Z,12Z)/18:0) [plastoglobuli]
   Genes: ATSah_0_1G50900 or ATSah_0_3G35730

131. phytyl ester synthase, EC 2.3.1.-
   [FA0706] 18:0-acp [Stearoyl-(acyl-carrier-protein)] [chloroplast] + [GL0201] DG(18:2(9Z,12Z)/18:2(9Z,12Z)) [chloroplastMembrane] → holo-[acyl-carrier-protein] [chloroplast] + [GL0301] TG(18:2(9Z,12Z)/18:2(9Z,12Z)/18:0) [plastoglobuli]
   Genes: ATSah_0_1G50900 or ATSah_0_3G35730

132. phytyl ester synthase, EC 2.3.1.-
   [FA0706] 18:0-acp [Stearoyl-(acyl-carrier-protein)] [chloroplast] + [GL0201] DG(18:2(9Z,12Z)_18:3(9Z,12Z,15Z)) [chloroplastMembrane] → holo-[acyl-carrier-protein] [chloroplast] + [GL0301] TG(18:2(9Z,12Z)/18:3(9Z,12Z,15Z)/18:0) [plastoglobuli]
   Genes: ATSah_0_1G50900 or ATSah_0_3G35730

133. phytyl ester synthase, EC 2.3.1.-
   [FA0706] 18:1(9Z)-acp [Oleoyl-(acyl-carrier-protein)] [chloroplast] + [GL0201] DG(16:0/16:0) [chloroplastMembrane] → holo-[acyl-carrier-protein] [chloroplast] + [GL0301] TG(16:0_16:0_18:1(9Z)) [plastoglobuli]
   Genes: ATSah_0_1G50900 or ATSah_0_3G35730

134. phytyl ester synthase, EC 2.3.1.-
   [FA0706] 18:1(9Z)-acp [Oleoyl-(acyl-carrier-protein)] [chloroplast] + [GL0201] DG(16:1(7Z)_16:0) [chloroplastMembrane] → holo-[acyl-carrier-protein] [chloroplast] + [GL0301] TG(16:0_16:1(7Z)_18:1(9Z)) [plastoglobuli]
   Genes: ATSah_0_1G50900 or ATSah_0_3G35730

135. phytyl ester synthase, EC 2.3.1.-
   [FA0706] 18:1(9Z)-acp [Oleoyl-(acyl-carrier-protein)] [chloroplast] + [GL0201] DG(16:1(7Z)/16:1(7Z)) [chloroplastMembrane] → holo-[acyl-carrier-protein] [chloroplast] + [GL0301] TG(16:1(7Z)_16:1(7Z)_18:1(9Z)) [plastoglobuli]
   Genes: ATSah_0_1G50900 or ATSah_0_3G35730

136. phytyl ester synthase, EC 2.3.1.-
   [FA0706] 18:1(9Z)-acp [Oleoyl-(acyl-carrier-protein)] [chloroplast] + [GL0201] DG(16:1(7Z)_16:2(7Z,10Z)) [chloroplastMembrane] → holo-[acyl-carrier-protein] [chloroplast] + [GL0301] TG(16:1(7Z)_16:2(7Z,10Z)_18:1(9Z)) [plastoglobuli]
   Genes: ATSah_0_1G50900 or ATSah_0_3G35730

137. galactolipid galactosyltransferase, EC 2.4.1.184
   [GL0501] MGDG(18:2(9Z,12Z)_18:3(9Z,12Z,15Z)) + [GL0501] MGDG(18:2(9Z,12Z)/16:2(7Z,10Z)), prokaryotic → [GL0501] DGDG(18:2(9Z,12Z)_18:3(9Z,12Z,15Z)) + [GL0201] DG(18:2(9Z,12Z)/16:2(7Z,10Z)), prokaryotic  (chloroplastMembrane)

138. phytyl ester synthase, EC 2.3.1.-
   [FA0706] 18:1(9Z)-acp [Oleoyl-(acyl-carrier-protein)] [chloroplast] + [GL0201] DG(18:2(9Z,12Z)/16:2(7Z,10Z)), prokaryotic [chloroplastMembrane] → holo-[acyl-carrier-protein] [chloroplast] + [GL0301] TG(16:2(7Z,10Z)_18:1(9Z)_18:2(9Z,12Z)) [plastoglobuli]
   Genes: ATSah_0_1G50900 or ATSah_0_3G35730

139. phytyl ester synthase, EC 2.3.1.-
   [FA0706] 16:0-acp [Hexadecanoyl-[acyl-carrier-protein]] [chloroplast] + [GL0201] DG(18:2(9Z,12Z)/16:2(7Z,10Z)), prokaryotic [chloroplastMembrane] → holo-[acyl-carrier-protein] [chloroplast] + [GL0301] TG(18:2(9Z,12Z)/16:2(7Z,10Z)/16:0) [plastoglobuli]
   Genes: ATSah_0_1G50900 or ATSah_0_3G35730

140. phytyl ester synthase, EC 2.3.1.-
   [FA0705] CoA 18:2(9Z,12Z) [Linoleoyl-CoA] [chloroplastMembrane] + [GL0201] DG(18:2(9Z,12Z)/16:2(7Z,10Z)), prokaryotic [chloroplastMembrane] → Coenzyme A [chloroplast] + [GL0301] TG(16:2(7Z,10Z)_18:2(9Z,12Z)_18:2(9Z,12Z)) [plastoglobuli]
   Genes: ATSah_0_1G50900 or ATSah_0_3G35730

141. phytyl ester synthase, EC 2.3.1.-
   [FA0705] CoA 18:3(9Z,12Z,15Z) [Linolenoyl-CoA] [chloroplastMembrane] + [GL0201] DG(18:2(9Z,12Z)/16:2(7Z,10Z)), prokaryotic [chloroplastMembrane] → Coenzyme A [chloroplast] + [GL0301] TG(16:2(7Z,10Z)_18:2(9Z,12Z)_18:3(9Z,12Z,15Z)) [plastoglobuli]
   Genes: ATSah_0_1G50900 or ATSah_0_3G35730

142. phytyl ester synthase, EC 2.3.1.-
   [FA0705] CoA 16:1(7Z) [cis-hexadec-7-enoyl-CoA] [chloroplastMembrane] + [GL0201] DG(18:2(9Z,12Z)/16:2(7Z,10Z)), prokaryotic [chloroplastMembrane] → Coenzyme A [chloroplast] + [GL0301] TG(16:1(7Z)_16:2(7Z,10Z)_18:2(9Z,12Z)) [plastoglobuli]
   Genes: ATSah_0_1G50900 or ATSah_0_3G35730

143. phytyl ester synthase, EC 2.3.1.-
   [FA0705] CoA 16:2(7Z,10Z) [(7Z,10Z)-Hexadecadienoyl-CoA] [chloroplastMembrane] + [GL0201] DG(18:2(9Z,12Z)/16:2(7Z,10Z)), prokaryotic [chloroplastMembrane] → Coenzyme A [chloroplast] + [GL0301] TG(16:2(7Z,10Z)_16:2(7Z,10Z)_18:2(9Z,12Z)) [plastoglobuli]
   Genes: ATSah_0_1G50900 or ATSah_0_3G35730

144. phytyl ester synthase, EC 2.3.1.-
   [FA0705] CoA 16:3(7Z,10Z,13Z) [(7Z,10Z,13Z)-Hexadecatrienoyl-CoA] [chloroplastMembrane] + [GL0201] DG(18:2(9Z,12Z)/16:2(7Z,10Z)), prokaryotic [chloroplastMembrane] → Coenzyme A [chloroplast] + [GL0301] TG(16:2(7Z,10Z)_16:3(7Z,10Z,13Z)_18:2(9Z,12Z)) [plastoglobuli]
   Genes: ATSah_0_1G50900 or ATSah_0_3G35730

145. phytyl ester synthase, EC 2.3.1.-
   [FA0706] 18:0-acp [Stearoyl-(acyl-carrier-protein)] [chloroplast] + [GL0201] DG(18:2(9Z,12Z)/16:2(7Z,10Z)), prokaryotic [chloroplastMembrane] → holo-[acyl-carrier-protein] [chloroplast] + [GL0301] TG(18:2(9Z,12Z)/16:2(7Z,10Z)/18:0) [plastoglobuli]
   Genes: ATSah_0_1G50900 or ATSah_0_3G35730

146. galactolipid galactosyltransferase, EC 2.4.1.184
   [GL0501] MGDG(18:3(9Z,12Z,15Z)/18:3(9Z,12Z,15Z)) + [GL0501] MGDG(18:2(9Z,12Z)/16:3(7Z,10Z,13Z)), prokaryotic → [GL0201] DG(18:3(9Z,12Z,15Z)/18:3(9Z,12Z,15Z)) + [GL0501] DGDG(18:2(9Z,12Z)/16:3(7Z,10Z,13Z)), prokaryotic  (chloroplastMembrane)

147. phytyl ester synthase, EC 2.3.1.-
   [FA0706] 18:1(9Z)-acp [Oleoyl-(acyl-carrier-protein)] [chloroplast] + [GL0201] DG(18:3(9Z,12Z,15Z)/18:3(9Z,12Z,15Z)) [chloroplastMembrane] → holo-[acyl-carrier-protein] [chloroplast] + [GL0301] TG(18:3(9Z,12Z,15Z)/18:3(9Z,12Z,15Z)/18:1(9Z)) [plastoglobuli]
   Genes: ATSah_0_1G50900 or ATSah_0_3G35730

148. phytyl ester synthase, EC 2.3.1.-
   [FA0705] CoA 18:2(9Z,12Z) [Linoleoyl-CoA] [chloroplastMembrane] + [GL0201] DG(18:3(9Z,12Z,15Z)/18:3(9Z,12Z,15Z)) [chloroplastMembrane] → Coenzyme A [chloroplast] + [GL0301] TG(18:2(9Z,12Z)_18:3(9Z,12Z,15Z)_18:3(9Z,12Z,15Z)) [plastoglobuli]
   Genes: ATSah_0_1G50900 or ATSah_0_3G35730

149. phytyl ester synthase, EC 2.3.1.-
   [FA0705] CoA 18:3(9Z,12Z,15Z) [Linolenoyl-CoA] [chloroplastMembrane] + [GL0201] DG(18:3(9Z,12Z,15Z)/18:3(9Z,12Z,15Z)) [chloroplastMembrane] → Coenzyme A [chloroplast] + [GL0301] TG(18:3(9Z,12Z,15Z)/18:3(9Z,12Z,15Z)/18:3(9Z,12Z,15Z)) [plastoglobuli]
   Genes: ATSah_0_1G50900 or ATSah_0_3G35730

150. phytyl ester synthase, EC 2.3.1.-
   [FA0706] 16:0-acp [Hexadecanoyl-[acyl-carrier-protein]] [chloroplast] + [GL0201] DG(18:3(9Z,12Z,15Z)/18:3(9Z,12Z,15Z)) [chloroplastMembrane] → holo-[acyl-carrier-protein] [chloroplast] + [GL0301] TG(16:0_18:3(9Z,12Z,15Z)_18:3(9Z,12Z,15Z)) [plastoglobuli]
   Genes: ATSah_0_1G50900 or ATSah_0_3G35730

151. phytyl ester synthase, EC 2.3.1.-
   [FA0705] CoA 16:1(7Z) [cis-hexadec-7-enoyl-CoA] [chloroplastMembrane] + [GL0201] DG(18:3(9Z,12Z,15Z)/18:3(9Z,12Z,15Z)) [chloroplastMembrane] → Coenzyme A [chloroplast] + [GL0301] TG(18:3(9Z,12Z,15Z)/18:3(9Z,12Z,15Z)/16:1(7Z)) [plastoglobuli]
   Genes: ATSah_0_1G50900 or ATSah_0_3G35730

152. phytyl ester synthase, EC 2.3.1.-
   [FA0705] CoA 16:2(7Z,10Z) [(7Z,10Z)-Hexadecadienoyl-CoA] [chloroplastMembrane] + [GL0201] DG(18:3(9Z,12Z,15Z)/18:3(9Z,12Z,15Z)) [chloroplastMembrane] → Coenzyme A [chloroplast] + [GL0301] TG(16:2(7Z,10Z)_18:3(9Z,12Z,15Z)_18:3(9Z,12Z,15Z)) [plastoglobuli]
   Genes: ATSah_0_1G50900 or ATSah_0_3G35730

153. phytyl ester synthase, EC 2.3.1.-
   [FA0705] CoA 16:3(7Z,10Z,13Z) [(7Z,10Z,13Z)-Hexadecatrienoyl-CoA] [chloroplastMembrane] + [GL0201] DG(18:3(9Z,12Z,15Z)/18:3(9Z,12Z,15Z)) [chloroplastMembrane] → Coenzyme A [chloroplast] + [GL0301] TG(16:3(7Z,10Z,13Z)_18:3(9Z,12Z,15Z)_18:3(9Z,12Z,15Z)) [plastoglobuli]
   Genes: ATSah_0_1G50900 or ATSah_0_3G35730

154. phytyl ester synthase, EC 2.3.1.-
   [FA0706] 18:0-acp [Stearoyl-(acyl-carrier-protein)] [chloroplast] + [GL0201] DG(18:3(9Z,12Z,15Z)/18:3(9Z,12Z,15Z)) [chloroplastMembrane] → holo-[acyl-carrier-protein] [chloroplast] + [GL0301] TG(18:3(9Z,12Z,15Z)/18:3(9Z,12Z,15Z)/18:0) [plastoglobuli]
   Genes: ATSah_0_1G50900 or ATSah_0_3G35730